One subsystem of Path2Models BMID000000141082, a genome-scale metabolic model of Melissococcus plutonius (strain ATCC 35311 / CIP 104052 / LMG 20360 / NCIMB 702443): 4 reactions and 6 genes.
The model assigns no subsystems; reactions are grouped by the KEGG pathway of their KEGG reaction, so a group may be only a fragment of its pathway. Arrows are two-way because the pipeline did not curate directions.

1. 6-phospho-D-gluconate:NADP+ 2-oxidoreductase (decarboxylating), EC 1.1.1.-, 1.1.1.44
   CO(2) + D-ribulose 5-phosphate(2-) + NADPH ⇌ 6-phosphonatooxy-D-gluconate + NADP(+)  (intracellular)
   Genes: MPTP_1337 or MetaCyc_GH20_1337_MONOMER

2. D-glucose-6-phosphate:NADP+ 1-oxidoreductase, EC 1.1.1.49
   H(+) + 6-O-phosphono-D-glucono-1,5-lactone + NADPH ⇌ NADP(+) + beta-D-glucose 6-phosphate(2-)  (intracellular)
   Genes: MPTP_0781 or MetaCyc_GH20_781_MONOMER

3. gamma-L-glutamyl-L-cysteine:glycine ligase (ADP-forming), EC 6.3.2.3
   H(+) + glutathione + ADP + phosphate ⇌ glycine + ATP + L-gamma-glutamyl-L-cysteinate(1-)  (intracellular)
   Genes: MetaCyc_GH20_305_MONOMER

4. L-glutamate:L-cysteine gamma-ligase (ADP-forming), EC 6.3.2.2
   H(+) + L-gamma-glutamyl-L-cysteinate(1-) + ADP + phosphate ⇌ ATP + L-cysteine zwitterion + L-glutamate  (intracellular)
   Genes: MPTP_0305 or MetaCyc_GH20_305_MONOMER

Genes: MPTP_1337, MetaCyc_GH20_1337_MONOMER, MPTP_0781, MetaCyc_GH20_781_MONOMER, MPTP_0305, MetaCyc_GH20_305_MONOMER

Subsystem: Glutathione metabolism